Path2Models BMID000000140387: Lipopolysaccharide biosynthesis
Organism: Sideroxydans lithotrophicus (strain ES-1)
18 reactions and 24 genes.
The model assigns no subsystems; reactions are grouped by the KEGG pathway of their KEGG reaction, so a group may be only a fragment of its pathway. Arrows are two-way because the pipeline did not curate directions.

1. D-glycero-beta-D-manno-heptose-7-phosphate aldose-ketose-isomerase, EC 5.3.1.28
   sedoheptulose 7-phosphate(2-) ⇌ D-glycero-beta-D-manno-heptose 7-phosphate  (intracellular)
   Genes: Slit_2965

2. D-glycero-beta-D-manno-heptose 1,7-bisphosphate 7-phosphohydrolase, EC 3.1.3.82
   D-glycero-beta-D-manno-heptose 1,7-bisphosphate + H2O ⇌ D-glycero-beta-D-manno-heptose 1-phosphate + phosphate  (intracellular)
   Genes: Slit_0470

3. ATP:D-glycero-beta-D-manno-heptose 1-phosphate adenylyltransferase, EC 2.7.7.70
   H(+) + D-glycero-beta-D-manno-heptose 1-phosphate + ATP ⇌ diphosphate(3-) + ADP-D-glycero-D-manno-heptose(2-)  (intracellular)
   Genes: MetaCyc_GH9F_2099_MONOMER

4. ADP-D-glycero-D-manno-heptose 6-epimerase, EC 5.1.3.20
   ADP-D-glycero-D-manno-heptose(2-) ⇌ ADP-L-glycero-beta-D-manno-heptose  (intracellular)
   Genes: Slit_2054 or MetaCyc_GH9F_2098_MONOMER

5. CTP:3-deoxy-D-manno-octulosonate cytidylyltransferase, EC 2.7.7.38
   H(+) + diphosphate(3-) + CMP-3-deoxy-D-manno-octulosonate ⇌ CTP(3-) + 3-deoxy-D-manno-octulosonate  (intracellular)
   Genes: Slit_1362 or MetaCyc_GH9F_1382_MONOMER

6. 3-Deoxy-D-manno-octulosonate-8-phosphate 8-phosphohydrolase, EC 3.1.3.45
   phosphate + 3-deoxy-D-manno-octulosonate ⇌ 8-phosphonato-3-deoxy-D-manno-oct-2-ulosonate(3-) + H2O  (intracellular)
   Genes: Slit_0440 or MetaCyc_GH9F_449_MONOMER

7. phosphoenolpyruvate:D-arabinose-5-phosphate C-(1-carboxyvinyl)transferase (phosphate-hydrolysing, 2-carboxy-2-oxoethyl-forming), EC 2.5.1.55, 4.1.2.16
   D-arabinose 5-phosphate + H2O + phosphoenolpyruvate ⇌ 8-phosphonato-3-deoxy-D-manno-oct-2-ulosonate(3-) + phosphate  (intracellular)
   Genes: Slit_1885 or MetaCyc_GH9F_1924_MONOMER

8. R05146, EC 2.3.1.-
   (KDO)2-(lauroyl)-lipid IVA + holo-[acyl-carrier protein] ⇌ a dodecanoyl-[acp] + (KDO)2-lipid IVA  (intracellular)
   Genes: Slit_0178 or Slit_0179

9. CMP-3-deoxy-D-manno-oct-2-ulosonate:(KDO)-lipid IVA 3-deoxy-D-manno-oct-2-ulosonate transferase, EC 2.4.99.13
   H(+) + CMP + (KDO)2-lipid IVA ⇌ (KDO)-lipid IVA + CMP-3-deoxy-D-manno-octulosonate  (intracellular)
   Genes: Slit_2906

10. CMP-3-deoxy-D-manno-oct-2-ulosonate:lipid IVA 3-deoxy-D-manno-oct-2-ulosonate transferase, EC 2.4.99.12
   H(+) + (KDO)-lipid IVA + CMP ⇌ lipid IVA(4-) + CMP-3-deoxy-D-manno-octulosonate  (intracellular)
   Genes: Slit_2906

11. ATP:2,3,2',3'-tetrakis(3-hydroxytetradecanoyl)-D-glucosaminyl-beta-D-1,6-glucosaminyl-alpha-phosphate 4-O'-phosphotransferase, EC 2.7.1.130
   H(+) + lipid IVA(4-) + ADP ⇌ lipid A disaccharide + ATP  (intracellular)
   Genes: Slit_1364 or MetaCyc_GH9F_1384_MONOMER

12. UDP-2,3-bis(3-hydroxytetradecanoyl)glucosamine:2,3-bis-(3-hydroxytetradecanoyl)-alpha-D-glucosaminyl-1-phosphate 2,3-bis(3-hydroxytetradecanoyl)-glucosaminyltransferase, EC 2.4.1.182
   H(+) + lipid A disaccharide + UDP ⇌ UDP-2,3-bis(3-hydroxytetradecanoyl)-D-glucosamine(2-) + lipid X(2-)  (intracellular)
   Genes: Slit_1638 or MetaCyc_GH9F_1671_MONOMER

13. UDP-2,3-bis[(3R)-3-hydroxymyristoyl]-alpha-D-glucosamine 2,3-bis[(3R)-3-hydroxymyristoyl]-beta-D-glucosaminyl 1-phosphate phosphohydrolase, EC 3.6.1.54
   2 H(+) + lipid X(2-) + UMP(2-) ⇌ UDP-2,3-bis(3-hydroxytetradecanoyl)-D-glucosamine(2-) + H2O  (intracellular)
   Genes: Slit_0669 or MetaCyc_GH9F_681_MONOMER

14. (3R)-3-hydroxymyristoyl-[acyl-carrier protein]:UDP-3-O-[(3R)-3-hydroxymyristoyl]-alpha-D-glucosamine N-acetyltransferase, EC 2.3.1.191
   UDP-2,3-bis(3-hydroxytetradecanoyl)-D-glucosamine(2-) + holo-[acyl-carrier protein] ⇌ (3R)-3-Hydroxytetradecanoyl-[acyl-carrier protein] + UDP-3-O-[(3R)-3-hydroxytetradecanoyl]-D-glucosamine(1-)  (intracellular)
   Genes: Slit_1641

15. (R)-3-Hydroxytetradecanoly-[acyl-carrier-protein]:UDP-N-acetyl-glucosamine 3-O-(3-hydroxytetradecanoyl)transferase, EC 2.3.1.129
   UDP-3-O-[(3R)-3-hydroxytetradecanoyl]-N-acetyl-alpha-D-glucosamine + holo-[acyl-carrier protein] ⇌ (3R)-3-Hydroxytetradecanoyl-[acyl-carrier protein] + UDP-N-acetyl-alpha-D-glucosamine(2-)  (intracellular)
   Genes: Slit_1639

16. UDP-3-O-[(3R)-3-hydroxymyristoyl]-N-acetylglucosamine amidohydrolase, EC 3.5.1.108
   H2O + UDP-3-O-[(3R)-3-hydroxytetradecanoyl]-N-acetyl-alpha-D-glucosamine ⇌ UDP-3-O-[(3R)-3-hydroxytetradecanoyl]-D-glucosamine(1-) + acetate  (intracellular)
   Genes: Slit_2712 or MetaCyc_GH9F_2764_MONOMER

17. D-glycero-alpha-D-manno-heptose 1,7-bisphosphate 7-phosphohydrolase, EC 3.1.3.83
   H2O + D-glycero-alpha-D-manno-heptose 1,7-bisphosphate ⇌ D-glycero-alpha-D-manno-heptose 1-phosphate + phosphate  (intracellular)
   Genes: Slit_0470

18. D-glycero-alpha-D-manno-heptose 7-phosphate aldose-ketose-isomerase, EC 5.3.1.28
   sedoheptulose 7-phosphate(2-) ⇌ D-glycero-alpha-D-manno-heptose 7-phosphate  (intracellular)
   Genes: Slit_2965